# Fatty Acid Oxidation (Laurate) (PW383677)

Organism: Escherichia coli SE15
Category: Metabolic
Propagated by homology from PW001020

## Summary
Fatty acid oxidation is also known as beta-oxidation. Fatty acids are an important energy source because they are anhydrous and can be reduced. Fatty acids are good sources of energy as they yield more energy than carbohydrates. The fatty acid oxidation pathway degrades fatty acids into acetyl-CoA under anaerobic and aerobic conditions. Enzymes of this pathway can process short and long chain fatty acids. The first step in the pathway is the conversion of acyl-CoA to enoyl-CoA. The pathway continues in a cycle, each turn removing two carbon atoms from the input acyl-CoA to produce acetyl-CoA. Each turn also produces NADH.